Cardiolipin Biosynthesis CL(a-13:0/i-16:0/i-15:0/a-13:0)[rac] (PW540436)

Organism: Mus musculus
Category: Metabolic
Propagated by homology from PW455913

Description
Cardiolipin (CL) is an important component of the inner mitochondrial membrane where it constitutes about 20% of the total lipid composition. It is essential for the optimal function of numerous enzymes that are involved in mitochondrial energy metabolism (Wikipedia). Cardiolipin biosynthesis occurs mainly in the mitochondria, but there also exists an alternative synthesis route for CDP-diacylglycerol that takes place in the endoplasmic reticulum. This second route may supplement this pathway. All membrane-localized enzymes are coloured dark green in the image. First, dihydroxyacetone phosphate (or glycerone phosphate) from glycolysis is used by the cytosolic enzyme glycerol-3-phosphate dehydrogenase [NAD(+)] to synthesize sn-glycerol 3-phosphate. Second, the mitochondrial outer membrane enzyme glycerol-3-phosphate acyltransferase esterifies an acyl-group to the sn-1 position of sn-glycerol 3-phosphate to form 1-acyl-sn-glycerol 3-phosphate (lysophosphatidic acid or LPA). Third, the enzyme 1-acyl-sn-glycerol-3-phosphate acyltransferase converts LPA into phosphatidic acid (PA or 1,2-diacyl-sn-glycerol 3-phosphate) by esterifying an acyl-group to the sn-2 position of the glycerol backbone. PA is then transferred to the inner mitochondrial membrane to continue cardiolipin synthesis. Fourth, magnesium-dependent phosphatidate cytidylyltransferase catalyzes the conversion of PA into CDP-diacylglycerol. Fifth, CDP-diacylglycerol--glycerol-3-phosphate 3-phosphatidyltransferase synthesizes phosphatidylglycerophosphate (PGP). Sixth, phosphatidylglycerophosphatase and protein-tyrosine phosphatase dephosphorylates PGP to form phosphatidylglycerol (PG). Last, cardiolipin synthase catalyzes the synthesis of cardiolipin by transferring a phosphatidyl group from a second CDP-diacylglycerol to PG. It requires a divalent metal cation cofactor.

Reactions among these elements
1. Dihydroxyacetone phosphate + NADH => Glycerol 3-phosphate + NAD; enzyme: Glycerol-3-phosphate dehydrogenase [NAD(+)], cytoplasmic (Gpd1)
2. Anteisotridecanoyl-CoA + Glycerol 3-phosphate => Coenzyme A + LysoPA(a-13:0/0:0); enzyme: Glycerol-3-phosphate acyltransferase
3. LysoPA(a-13:0/0:0) + Isohexadecanoyl-CoA => PA(a-13:0/i-16:0) + Coenzyme A; enzyme: 1-Acyl-sn-glycerol-3-phosphate acyltransferase epsilon
4. Cytidine triphosphate + PA(a-13:0/i-16:0) => Pyrophosphate + CDP-DG(a-13:0/i-16:0); enzyme: Phosphatidate cytidylyltransferase 2
5. CDP-DG(a-13:0/i-16:0) + Glycerol 3-phosphate => PGP(a-13:0/i-16:0) + Cytidine monophosphate; enzyme: CDP-diacylglycerol--glycerol-3-phosphate 3-phosphatidyltransferase, mitochondrial

Proteins
Glycerol-3-phosphate dehydrogenase [NAD(+)], cytoplasmic (Gpd1, P13707); Glycerol-3-phosphate dehydrogenase [NAD(+)], cytoplasmic (Gpd1, Q5DTS5); 1-Acyl-sn-glycerol-3-phosphate acyltransferase epsilon (Agpat5, Q9D1E8); 1-acyl-sn-glycerol-3-phosphate acyltransferase epsilon (Agpat5, Q8CGN6); Phosphatidate cytidylyltransferase 2 (Cds2, Q99L43); Phosphatidate cytidylyltransferase 2 (Cds2, Q6NSU1); CDP-diacylglycerol--glycerol-3-phosphate 3-phosphatidyltransferase, mitochondrial (Pgs1, Q8BHF7); CDP-diacylglycerol--glycerol-3-phosphate 3-phosphatidyltransferase, mitochondrial (Pgs1, Q8R4R7); Phosphatidylglycerophosphatase and protein-tyrosine phosphatase 1 (Ptpmt1, Q66GT5); Phosphatidylglycerophosphatase and protein-tyrosine phosphatase 1 (Ptpmt1, Q9D622); Glycerol-3-phosphate acyltransferase; Cardiolipin synthase

Genes in the diagram
Gpam, Crls1

Metabolites
Anteisotridecanoyl-CoA; CDP-DG(a-13:0/i-16:0); CDP-DG(i-15:0/a-13:0); Coenzyme A; Cytidine monophosphate; Cytidine triphosphate; Dihydroxyacetone phosphate; Glycerol 3-phosphate; Hydrogen Ion; Isohexadecanoyl-CoA; LysoPA(a-13:0/0:0); NAD; NADH; PA(a-13:0/i-16:0); PG(16:0/16:0); PGP(a-13:0/i-16:0); Phosphate; Pyrophosphate; Water